Biosynthesis of cofactors - Staphylococcus aureus subsp. aureus 11819-97 (CA-MRSA)
KEGG pathway suz01240
Organism: Staphylococcus aureus subsp. aureus 11819-97 (CA-MRSA) (Prokaryotes > Bacteria > Bacilli > Staphylococcus)
Genes are placed on KEGG's reference pathway by orthology. The organism may not use every step.
Class: Pathway map

## Riboflavin biosynthesis, plants and bacteria, GTP => riboflavin/FMN/FAD (module M00125, complete in this genome)
Step 1: GTP => 2,5-Diamino-6-(5-phospho-D-ribosylamino)pyrimidin-4(3H)-one. GTP + 4 H2O <=> Formate + 2,5-Diamino-6-(5-phospho-D-ribosylamino)pyrimidin-4(3H)-one + 2 Orthophosphate (R00425, EC 3.5.4.25). Catalysed by 3,4-dihydroxy 2-butanone 4-phosphate synthase / GTP cyclohydrolase II: ribA (MS7_1772).
Step 2: 2,5-Diamino-6-(5-phospho-D-ribosylamino)pyrimidin-4(3H)-one => 5-Amino-6-(5'-phosphoribosylamino)uracil. 2,5-Diamino-6-(5-phospho-D-ribosylamino)pyrimidin-4(3H)-one + H2O <=> 5-Amino-6-(5'-phosphoribosylamino)uracil + Ammonia (R03459, EC 3.5.4.26). Catalysed by diaminohydroxyphosphoribosylaminopyrimidine deaminase / 5-amino-6-(5-phosphoribosylamino)uracil reductase: ribD (MS7_1774).
Step 3: 5-Amino-6-(5'-phosphoribosylamino)uracil => 5-Amino-6-(5'-phospho-D-ribitylamino)uracil. 5-Amino-6-(5'-phospho-D-ribitylamino)uracil + NADP+ <=> 5-Amino-6-(5'-phosphoribosylamino)uracil + NADPH + H+ (R03458, EC 1.1.1.193). Catalysed by diaminohydroxyphosphoribosylaminopyrimidine deaminase / 5-amino-6-(5-phosphoribosylamino)uracil reductase: ribD.
Step 4: 5-Amino-6-(5'-phospho-D-ribitylamino)uracil => 5-Amino-6-(1-D-ribitylamino)uracil. 5-Amino-6-(5'-phospho-D-ribitylamino)uracil + H2O <=> 5-Amino-6-(1-D-ribitylamino)uracil + Orthophosphate (R07280, EC 3.1.3.104). Catalysed by 5-amino-6-(5-phospho-D-ribitylamino)uracil phosphatase: MS7_0927.
Step 5: New starting compound: D-Ribulose 5-phosphate => L-3,4-Dihydroxybutan-2-one 4-phosphate. D-Ribulose 5-phosphate <=> L-3,4-Dihydroxybutan-2-one 4-phosphate + Formate (R07281, EC 4.1.99.12). Catalysed by 3,4-dihydroxy 2-butanone 4-phosphate synthase / GTP cyclohydrolase II: ribA.
Step 6: 5-Amino-6-(1-D-ribitylamino)uracil + L-3,4-Dihydroxybutan-2-one 4-phosphate => 6,7-Dimethyl-8-(D-ribityl)lumazine. 5-Amino-6-(1-D-ribitylamino)uracil + L-3,4-Dihydroxybutan-2-one 4-phosphate <=> 6,7-Dimethyl-8-(D-ribityl)lumazine + 2 H2O + Orthophosphate (R04457, EC 2.5.1.78). Catalysed by 6,7-dimethyl-8-ribityllumazine synthase: ribH (MS7_1771).
Step 7: 6,7-Dimethyl-8-(D-ribityl)lumazine => Riboflavin. 2 6,7-Dimethyl-8-(D-ribityl)lumazine <=> Riboflavin + 5-Amino-6-(1-D-ribitylamino)uracil (R00066, EC 2.5.1.9). Catalysed by riboflavin synthase: ribE (MS7_1773).
Step 8: Riboflavin => FMN. ATP + Riboflavin <=> ADP + FMN (R00549, EC 2.7.1.26). Catalysed by riboflavin kinase / FMN adenylyltransferase: ribF (MS7_1230).
Step 9: FMN => FAD. ATP + FMN <=> Diphosphate + FAD (R00161, EC 2.7.7.2). Catalysed by riboflavin kinase / FMN adenylyltransferase: ribF.

## Menaquinone biosynthesis, chorismate (+ polyprenyl-PP) => menaquinol (module M00116, complete in this genome)
Step 1: Chorismate <=> Isochorismate (R01717, EC 5.4.4.2). Catalysed by menaquinone-specific isochorismate synthase: MS7_1000.
Step 2: Isochorismate => 2-Succinyl-5-enolpyruvyl-6-hydroxy-3-cyclohexene-1-carboxylate. Isochorismate + 2-Oxoglutarate <=> 2-Succinyl-5-enolpyruvyl-6-hydroxy-3-cyclohexene-1-carboxylate + CO2 (R08165, EC 2.2.1.9). Catalysed by 2-succinyl-5-enolpyruvyl-6-hydroxy-3-cyclohexene-1-carboxylate synthase: menD (MS7_1001).
Step 3: 2-Succinyl-5-enolpyruvyl-6-hydroxy-3-cyclohexene-1-carboxylate => (1R,6R)-6-Hydroxy-2-succinylcyclohexa-2,4-diene-1-carboxylate. 2-Succinyl-5-enolpyruvyl-6-hydroxy-3-cyclohexene-1-carboxylate <=> (1R,6R)-6-Hydroxy-2-succinylcyclohexa-2,4-diene-1-carboxylate + Pyruvate (R08166, EC 4.2.99.20). Catalysed by 2-succinyl-6-hydroxy-2,4-cyclohexadiene-1-carboxylate synthase: menH (MS7_1002).
Step 4: (1R,6R)-6-Hydroxy-2-succinylcyclohexa-2,4-diene-1-carboxylate => 2-Succinylbenzoate. 2-Succinylbenzoate + H2O <=> (1R,6R)-6-Hydroxy-2-succinylcyclohexa-2,4-diene-1-carboxylate (R04031, EC 4.2.1.113). Catalysed by o-succinylbenzoate synthase: menC (MS7_1794).
Step 5: 2-Succinylbenzoate => 2-Succinylbenzoyl-CoA. ATP + 2-Succinylbenzoate + CoA <=> AMP + Diphosphate + 2-Succinylbenzoyl-CoA (R04030, EC 6.2.1.26). Catalysed by o-succinylbenzoate---CoA ligase: menE (MS7_1795).
Step 6: 2-Succinylbenzoyl-CoA => 1,4-Dihydroxy-2-naphthoyl-CoA. 2-Succinylbenzoyl-CoA <=> 1,4-Dihydroxy-2-naphthoyl-CoA + H2O (R07263, EC 4.1.3.36). Catalysed by naphthoate synthase: menB (MS7_1003).
Step 7: 1,4-Dihydroxy-2-naphthoyl-CoA => 1,4-Dihydroxy-2-naphthoate. 1,4-Dihydroxy-2-naphthoyl-CoA + H2O <=> 1,4-Dihydroxy-2-naphthoate + CoA (R07262, EC 3.1.2.28). Catalysed by 1,4-dihydroxy-2-naphthoyl-CoA hydrolase: MS7_0899.
Step 8: 1,4-Dihydroxy-2-naphthoate + all-trans-Polyprenyl diphosphate => Demethylmenaquinol. all-trans-Polyprenyl diphosphate + 1,4-Dihydroxy-2-naphthoate <=> Demethylmenaquinol + Diphosphate + CO2 (R10757, EC 2.5.1.74). Catalysed by 1,4-dihydroxy-2-naphthoate polyprenyltransferase: MS7_0999.
Step 9: Demethylmenaquinol => Menaquinol. Demethylmenaquinol + S-Adenosyl-L-methionine <=> Menaquinol + S-Adenosyl-L-homocysteine (R09736, EC 2.1.1.163). Catalysed by demethylmenaquinone methyltransferase / 2-methoxy-6-polyprenyl-1,4-benzoquinol methylase: ubiE (MS7_1425).

## Heme biosynthesis, bacteria, glutamyl-tRNA => coproporphyrin III => heme (module M00926, complete in this genome)
Step 1: L-Glutamyl-tRNA(Glu) => (S)-4-Amino-5-oxopentanoate. L-Glutamyl-tRNA(Glu) + NADPH + H+ <=> (S)-4-Amino-5-oxopentanoate + tRNA(Glu) + NADP+ (R04109, EC 1.2.1.70). Catalysed by glutamyl-tRNA reductase: hemA (MS7_1680).
Step 2: (S)-4-Amino-5-oxopentanoate => 5-Aminolevulinate. 5-Aminolevulinate <=> (S)-4-Amino-5-oxopentanoate (R02272, EC 5.4.3.8). Catalysed by glutamate-1-semialdehyde 2,1-aminomutase: MS7_1675, MS7_1899.
Step 3: 5-Aminolevulinate => Porphobilinogen. 2 5-Aminolevulinate <=> Porphobilinogen + 2 H2O (R00036, EC 4.2.1.24). Catalysed by porphobilinogen synthase: hemB (MS7_1676).
Step 4: Porphobilinogen => Hydroxymethylbilane. 4 Porphobilinogen + H2O <=> Hydroxymethylbilane + 4 Ammonia (R00084, EC 2.5.1.61). Catalysed by hydroxymethylbilane synthase: hemC (MS7_1678).
Step 5: Hydroxymethylbilane => Uroporphyrinogen III. Hydroxymethylbilane <=> Uroporphyrinogen III + H2O (R03165, EC 4.2.1.75). Catalysed by uroporphyrinogen-III synthase: MS7_1677.
Step 6: Uroporphyrinogen III => Coproporphyrinogen III. Uroporphyrinogen III <=> Coproporphyrinogen III + 4 CO2 (R03197, EC 4.1.1.37). Catalysed by uroporphyrinogen decarboxylase: hemE (MS7_1839).
Step 7: Coproporphyrinogen III => Coproporphyrin III. Coproporphyrinogen III + 3 Oxygen <=> Coproporphyrin III + 3 Hydrogen peroxide (R04178, EC 1.3.3.15). Catalysed by protoporphyrinogen/coproporphyrinogen III oxidase: hemG (MS7_1837).
Step 8: Coproporphyrin III => Fe-coproporphyrin III. Fe-coproporphyrin III + 2 H+ <=> Coproporphyrin III + Fe2+ (R11329, EC 4.99.1.9). Catalysed by protoporphyrin/coproporphyrin ferrochelatase: hemH (MS7_1838).
Step 9: Fe-coproporphyrin III => Heme. Fe-coproporphyrin III + 2 Hydrogen peroxide <=> Heme + 2 CO2 + 4 H2O (R11522, EC 1.3.98.5). Catalysed by hydrogen peroxide-dependent heme synthase: MS7_0576.

## Tetrahydrofolate biosynthesis, GTP => THF (module M00126, complete in this genome)
Step 1: GTP => Formamidopyrimidine nucleoside triphosphate. GTP + H2O <=> Formamidopyrimidine nucleoside triphosphate (R00428, EC 3.5.4.16). Catalysed by GTP cyclohydrolase IB: folE2 (MS7_0556).
Step 2: Formamidopyrimidine nucleoside triphosphate => 2,5-Diaminopyrimidine nucleoside triphosphate. Formamidopyrimidine nucleoside triphosphate + H2O <=> 2,5-Diaminopyrimidine nucleoside triphosphate + Formate (R05046, EC 3.5.4.16). Catalysed by GTP cyclohydrolase IB: folE2.
Step 3: 2,5-Diaminopyrimidine nucleoside triphosphate <=> 2,5-Diamino-6-(5'-triphosphoryl-3',4'-trihydroxy-2'-oxopentyl)-amino-4-oxopyrimidine (R05048, EC 3.5.4.16). Catalysed by GTP cyclohydrolase IB: folE2.
Step 4: 2,5-Diamino-6-(5'-triphosphoryl-3',4'-trihydroxy-2'-oxopentyl)-amino-4-oxopyrimidine => 7,8-Dihydroneopterin 3'-triphosphate. 7,8-Dihydroneopterin 3'-triphosphate + H2O <=> 2,5-Diamino-6-(5'-triphosphoryl-3',4'-trihydroxy-2'-oxopentyl)-amino-4-oxopyrimidine (R04639, EC 3.5.4.16). Catalysed by GTP cyclohydrolase IB: folE2.
Step 5: 7,8-Dihydroneopterin 3'-triphosphate => Dihydroneopterin phosphate. Reaction R04638. No gene is listed for this step.
Step 6: Dihydroneopterin phosphate => 7,8-Dihydroneopterin. Reaction R04621. No gene is listed for this step.
* Alternative to steps 5-6: 7,8-Dihydroneopterin 3'-triphosphate => 7,8-Dihydroneopterin. 7,8-Dihydroneopterin 3'-triphosphate + 3 H2O <=> 7,8-Dihydroneopterin + 3 Orthophosphate (R04620, EC 3.1.3.1). Catalysed by alkaline phosphatase: phoB (MS7_2632).
Step 7: 7,8-Dihydroneopterin => 6-(Hydroxymethyl)-7,8-dihydropterin. 7,8-Dihydroneopterin <=> Glycolaldehyde + 6-(Hydroxymethyl)-7,8-dihydropterin (R03504, EC 4.1.2.25). Catalysed by 7,8-dihydroneopterin aldolase/epimerase/oxygenase: folB (MS7_0492).
Step 8: 6-(Hydroxymethyl)-7,8-dihydropterin => 6-Hydroxymethyl-7,8-dihydropterin diphosphate. ATP + 6-(Hydroxymethyl)-7,8-dihydropterin <=> AMP + 6-Hydroxymethyl-7,8-dihydropterin diphosphate (R03503, EC 2.7.6.3). Catalysed by 2-amino-4-hydroxy-6-hydroxymethyldihydropteridine diphosphokinase: folK (MS7_0493).
Step 9: From the product of step 7: 6-(Hydroxymethyl)-7,8-dihydropterin => Dihydropteroate. 6-(Hydroxymethyl)-7,8-dihydropterin + 4-Aminobenzoate <=> Dihydropteroate + H2O (R03066, EC 2.5.1.15). Catalysed by dihydropteroate synthase: folP (MS7_0491).
Step 10: From the product of step 8: 6-Hydroxymethyl-7,8-dihydropterin diphosphate => Dihydropteroate. 6-Hydroxymethyl-7,8-dihydropterin diphosphate + 4-Aminobenzoate <=> Diphosphate + Dihydropteroate (R03067, EC 2.5.1.15). Catalysed by dihydropteroate synthase: folP.
Step 11: Dihydropteroate => Dihydrofolate. ATP + Dihydropteroate + L-Glutamate <=> ADP + Orthophosphate + Dihydrofolate (R02237, EC 6.3.2.12, 6.3.2.17). Catalysed by dihydrofolate synthase / folylpolyglutamate synthase: folC (MS7_1670).
Step 12: Dihydrofolate <=> Tetrahydrofolate. Tetrahydrofolate + NAD+ <=> Dihydrofolate + NADH + H+ (R00936, EC 1.5.1.3). Catalysed by dihydrofolate reductase: folA (MS7_1382). Alternatively: Tetrahydrofolate + NADP+ <=> Dihydrofolate + NADPH + H+ (R00939, EC 1.5.1.3). Catalysed by dihydrofolate reductase: folA.

## Pyrimidine ribonucleotide biosynthesis, UMP => UDP/UTP,CDP/CTP (module M00052, complete in this genome)
Step 1: UMP <=> UDP. ATP + UMP <=> ADP + UDP (R00158, EC 2.7.4.22). Catalysed by uridylate kinase: pyrH (MS7_1216).
Step 2: UDP <=> UTP. ATP + UDP <=> ADP + UTP (R00156, EC 2.7.4.6). Catalysed by nucleoside-diphosphate kinase: ndk (MS7_1423).
Step 3: UTP => CTP. ATP + UTP + Ammonia <=> ADP + Orthophosphate + CTP (R00571, EC 6.3.4.2). Catalysed by CTP synthase: pyrG (MS7_2145). Alternatively: ATP + UTP + L-Glutamine + H2O <=> ADP + Orthophosphate + CTP + L-Glutamate (R00573, EC 6.3.4.2). Catalysed by CTP synthase: pyrG.
Step 4: CTP <=> CDP. ATP + CDP <=> ADP + CTP (R00570, EC 2.7.4.6). Catalysed by nucleoside-diphosphate kinase: ndk.

## Pantothenate biosynthesis, valine/L-aspartate => pantothenate (module M00119, complete in this genome)
Step 1: L-Valine <=> 3-Methyl-2-oxobutanoic acid. L-Valine + 2-Oxoglutarate <=> 3-Methyl-2-oxobutanoic acid + L-Glutamate (R01214, EC 2.6.1.42). Catalysed by branched-chain amino acid aminotransferase: ilvE (MS7_0544).
Step 2: 3-Methyl-2-oxobutanoic acid => 2-Dehydropantoate. 5,10-Methylenetetrahydrofolate + 3-Methyl-2-oxobutanoic acid + H2O <=> Tetrahydrofolate + 2-Dehydropantoate (R01226, EC 2.1.2.11). Catalysed by 3-methyl-2-oxobutanoate hydroxymethyltransferase: panB (MS7_2604).
Step 3: 2-Dehydropantoate => (R)-Pantoate. (R)-Pantoate + NADP+ <=> 2-Dehydropantoate + NADPH + H+ (R02472, EC 1.1.1.169). Catalysed by 2-dehydropantoate 2-reductase: MS7_2457, MS7_2605.
Step 4: New starting compound: L-Aspartate => beta-Alanine. L-Aspartate <=> beta-Alanine + CO2 (R00489, EC 4.1.1.11). Catalysed by aspartate 1-decarboxylase: panD (MS7_2602).
Step 5: (R)-Pantoate + beta-Alanine => Pantothenate. ATP + (R)-Pantoate + beta-Alanine <=> AMP + Diphosphate + Pantothenate (R02473, EC 6.3.2.1). Catalysed by pantoate--beta-alanine ligase: panC (MS7_2603).

## Coenzyme A biosynthesis, pantothenate => CoA (module M00120, complete in this genome)
Step 1: Pantothenate => D-4'-Phosphopantothenate. ATP + Pantothenate <=> ADP + D-4'-Phosphopantothenate (R03018, EC 2.7.1.33). Catalysed by type II pantothenate kinase: coaA (MS7_2148).
Step 2: D-4'-Phosphopantothenate => (R)-4'-Phosphopantothenoyl-L-cysteine. CTP + D-4'-Phosphopantothenate + L-Cysteine <=> CMP + Diphosphate + (R)-4'-Phosphopantothenoyl-L-cysteine (R04231, EC 6.3.2.5). Catalysed by phosphopantothenoylcysteine decarboxylase / phosphopantothenate---cysteine ligase: coaBC (MS7_1169).
Step 3: (R)-4'-Phosphopantothenoyl-L-cysteine => Pantetheine 4'-phosphate. (R)-4'-Phosphopantothenoyl-L-cysteine <=> Pantetheine 4'-phosphate + CO2 (R03269, EC 4.1.1.36). Catalysed by phosphopantothenoylcysteine decarboxylase / phosphopantothenate---cysteine ligase: coaBC.
Step 4: Pantetheine 4'-phosphate => Dephospho-CoA. ATP + Pantetheine 4'-phosphate <=> Diphosphate + Dephospho-CoA (R03035, EC 2.7.7.3). Catalysed by pantetheine-phosphate adenylyltransferase: coaD (MS7_1081).
Step 5: Dephospho-CoA => CoA. ATP + Dephospho-CoA <=> ADP + CoA (R00130, EC 2.7.1.24). Catalysed by dephospho-CoA kinase: coaE (MS7_1695).

## Biotin biosynthesis, pimeloyl-ACP/CoA => biotin (module M00123, complete in this genome)
Step 1: Pimeloyl-[acyl-carrier protein] => 8-Amino-7-oxononanoate. Pimeloyl-[acyl-carrier protein] + L-Alanine <=> 8-Amino-7-oxononanoate + Acyl-carrier protein + CO2 (R10124, EC 2.3.1.47). Catalysed by 8-amino-7-oxononanoate synthase: MS7_2439.
Step 2: New starting compound: Pimeloyl-CoA => 8-Amino-7-oxononanoate. Pimeloyl-CoA + L-Alanine <=> 8-Amino-7-oxononanoate + CoA + CO2 (R03210, EC 2.3.1.47). Catalysed by 8-amino-7-oxononanoate synthase: MS7_2439.
Step 3: 8-Amino-7-oxononanoate => 7,8-Diaminononanoate. S-Adenosyl-L-methionine + 8-Amino-7-oxononanoate <=> S-Adenosyl-4-methylthio-2-oxobutanoate + 7,8-Diaminononanoate (R03231, EC 2.6.1.62). Catalysed by adenosylmethionine---8-amino-7-oxononanoate aminotransferase: bioA (MS7_2441).
Step 4: 7,8-Diaminononanoate => Dethiobiotin. ATP + 7,8-Diaminononanoate + CO2 <=> ADP + Orthophosphate + Dethiobiotin (R03182, EC 6.3.3.3). Catalysed by dethiobiotin synthetase: bioD (MS7_2442).
Step 5: Dethiobiotin => Biotin. Dethiobiotin + Sulfur donor + 2 S-Adenosyl-L-methionine + 2 e- + 2 H+ <=> Biotin + 2 L-Methionine + 2 5'-Deoxyadenosine (R01078, EC 2.8.1.6). Catalysed by biotin synthase: bioB (MS7_2440).

## Molybdenum cofactor biosynthesis, GTP => molybdenum cofactor (module M00880, complete in this genome)
Step 1: GTP => (8S)-3',8-Cyclo-7,8-dihydroguanosine 5'-triphosphate. GTP + S-Adenosyl-L-methionine + Reduced acceptor <=> (8S)-3',8-Cyclo-7,8-dihydroguanosine 5'-triphosphate + 5'-Deoxyadenosine + L-Methionine + Acceptor (R09394, EC 4.1.99.22). Catalysed by GTP 3',8-cyclase: moaA (MS7_2287).
Step 2: (8S)-3',8-Cyclo-7,8-dihydroguanosine 5'-triphosphate => Precursor Z. (8S)-3',8-Cyclo-7,8-dihydroguanosine 5'-triphosphate + H2O <=> Precursor Z + Diphosphate (R11372, EC 4.6.1.17). Catalysed by cyclic pyranopterin monophosphate synthase: moaC (MS7_2293).
Step 3: Precursor Z => Molybdopterin. Precursor Z + 2 Thiocarboxy-[sulfur-carrier protein] <=> Molybdopterin + 2 Sulfur-carrier protein (R09395, EC 2.8.1.12). Catalysed by molybdopterin synthase catalytic subunit: moaE (MS7_2290).
Step 4: Molybdopterin => Adenylated molybdopterin. ATP + Molybdopterin <=> Diphosphate + Adenylated molybdopterin (R09726, EC 2.7.7.75). Catalysed by molybdopterin adenylyltransferase: moaB (MS7_2294).
Step 5: Adenylated molybdopterin => Molybdoenzyme molybdenum cofactor. Adenylated molybdopterin + Molybdate <=> Molybdoenzyme molybdenum cofactor + AMP + H2O (R09735, EC 2.10.1.1). Catalysed by molybdopterin molybdotransferase: moeA (MS7_2292).

## Adenine ribonucleotide biosynthesis, IMP => ADP,ATP (module M00049, complete in this genome)
Step 1: IMP => N6-(1,2-Dicarboxyethyl)-AMP. GTP + IMP + L-Aspartate <=> GDP + Orthophosphate + N6-(1,2-Dicarboxyethyl)-AMP (R01135, EC 6.3.4.4). Catalysed by adenylosuccinate synthase: purA (MS7_0017).
Step 2: N6-(1,2-Dicarboxyethyl)-AMP => AMP. N6-(1,2-Dicarboxyethyl)-AMP <=> Fumarate + AMP (R01083, EC 4.3.2.2). Catalysed by adenylosuccinate lyase: purB (MS7_1943).
Step 3: AMP => ADP. ATP + AMP <=> 2 ADP (R00127, EC 2.7.4.3). Catalysed by adenylate kinase: adk (MS7_2249).
Step 4: ADP => ATP. ATP + NDP <=> ADP + Nucleoside triphosphate (R00331, EC 2.7.4.6). Catalysed by nucleoside-diphosphate kinase: ndk.

## C1-unit interconversion, prokaryotes (module M00140, complete in this genome)
Step 1: Tetrahydrofolate => 5,10-Methylenetetrahydrofolate. 5,10-Methylenetetrahydrofolate + Glycine + H2O <=> Tetrahydrofolate + L-Serine (R00945, EC 2.1.2.1). Catalysed by glycine hydroxymethyltransferase: glyA (MS7_2129).
Step 2: 5,10-Methylenetetrahydrofolate <=> 5,10-Methenyltetrahydrofolate. 5,10-Methylenetetrahydrofolate + NADP+ <=> 5,10-Methenyltetrahydrofolate + NADPH (R01220, EC 1.5.1.5). Catalysed by methylenetetrahydrofolate dehydrogenase (NADP+) / methenyltetrahydrofolate cyclohydrolase: MS7_1021.
Step 3: 5,10-Methenyltetrahydrofolate <=> 10-Formyltetrahydrofolate. 5,10-Methenyltetrahydrofolate + H2O <=> 10-Formyltetrahydrofolate + H+ (R01655, EC 3.5.4.9). Catalysed by methylenetetrahydrofolate dehydrogenase (NADP+) / methenyltetrahydrofolate cyclohydrolase: MS7_1021.
Step 4: 10-Formyltetrahydrofolate => Tetrahydrofolate. Tetrahydrofolate + Formate + ATP <=> ADP + Orthophosphate + 10-Formyltetrahydrofolate (R00943, EC 6.3.4.3). Catalysed by formate--tetrahydrofolate ligase: fhs (MS7_1738).

## Lipoic acid biosynthesis, animals and bacteria, octanoyl-ACP => dihydrolipoyl-H => dihydrolipoyl-E2 (module M00883, complete in this genome)
Step 1: Octanoyl-[acp] => [Glycine cleavage system H]-N6-octanoyl-L-lysine. Octanoyl-[acp] + Glycine cleavage system H <=> [Glycine cleavage system H]-N6-octanoyl-L-lysine + Acyl-carrier protein (R12428, EC 2.3.1.181). Catalysed by lipoyl(octanoyl) transferase: lipM (MS7_1550).
Step 2: [Glycine cleavage system H]-N6-octanoyl-L-lysine => Dihydrolipoylprotein. [Glycine cleavage system H]-N6-octanoyl-L-lysine + [Fe-S] cluster scaffold protein carrying a [4Fe-4S]2+ cluster + 2 S-Adenosyl-L-methionine + 2 Reduced [2Fe-2S] ferredoxin + 8 H+ <=> Dihydrolipoylprotein + [Fe-S] cluster scaffold protein + 2 Hydrogen sulfide + 4 Fe2+ + 2 L-Methionine + 2 5'-Deoxyadenosine + 2 Oxidized [2Fe-2S] ferredoxin (R12424, EC 2.8.1.8). Catalysed by lipoyl synthase: lipA (MS7_0880).
Step 3: Dihydrolipoylprotein => Enzyme N6-(dihydrolipoyl)lysine. Dihydrolipoylprotein + Lipoyl-carrier protein E2 <=> Glycine cleavage system H + Enzyme N6-(dihydrolipoyl)lysine (R12432, EC 2.3.1.204). Catalysed by lipoyl-[GcvH]:protein N-lipoyltransferase: lipL (MS7_0578).

## Heme biosynthesis, plants and bacteria, glutamate => heme (module M00121, partly present)
Step 1: L-Glutamate => L-Glutamyl-tRNA(Glu). tRNA(Glu) + L-Glutamate + ATP <=> L-Glutamyl-tRNA(Glu) + Diphosphate + AMP (R05578, EC 6.1.1.24). Catalysed by nondiscriminating glutamyl-tRNA synthetase: gltX (MS7_0517).
Step 2: L-Glutamyl-tRNA(Glu) => (S)-4-Amino-5-oxopentanoate. Reaction R04109 (hemA), as in step 1 of module M00926.
Step 3: (S)-4-Amino-5-oxopentanoate => 5-Aminolevulinate. Reaction R02272 (MS7_1675, MS7_1899), as in step 2 of module M00926.
Step 4: 5-Aminolevulinate => Porphobilinogen. Reaction R00036 (hemB), as in step 3 of module M00926.
Step 5: Porphobilinogen => Hydroxymethylbilane. Reaction R00084 (hemC), as in step 4 of module M00926.
Step 6: Hydroxymethylbilane => Uroporphyrinogen III. Reaction R03165 (MS7_1677), as in step 5 of module M00926.
Step 7: Uroporphyrinogen III => Coproporphyrinogen III. Reaction R03197 (hemE), as in step 6 of module M00926.
Step 8: Coproporphyrinogen III => Protoporphyrinogen IX. Reaction R03220 or R06895. No gene is listed for this step.
Step 9: Protoporphyrinogen IX => Protoporphyrin. Protoporphyrinogen IX + 3 Oxygen <=> Protoporphyrin + 3 Hydrogen peroxide (R03222, EC 1.3.3.4). Catalysed by protoporphyrinogen/coproporphyrinogen III oxidase: hemG.
Step 10: Protoporphyrin => Heme. Protoporphyrin + Fe2+ <=> Heme + 2 H+ (R00310, EC 4.98.1.1). Catalysed by protoporphyrin/coproporphyrin ferrochelatase: hemH.

## Pimeloyl-ACP biosynthesis, BioC-BioH pathway, malonyl-ACP => pimeloyl-ACP (module M00572, partly present)
Step 1: Malonyl-[acyl-carrier protein] => Malonyl-[acp] methyl ester. Reaction R09543. No gene is listed for this step.
Step 2: Malonyl-[acp] methyl ester => 3-Ketoglutaryl-[acp] methyl ester. Malonyl-[acp] methyl ester + Malonyl-[acyl-carrier protein] <=> 3-Ketoglutaryl-[acp] methyl ester + CO2 + Acyl-carrier protein (R10115, EC 2.3.1.179). Catalysed by 3-oxoacyl-[acyl-carrier-protein] synthase II: fabF (MS7_0939).
Step 3: 3-Ketoglutaryl-[acp] methyl ester => 3-Hydroxyglutaryl-[acp] methyl ester. 3-Ketoglutaryl-[acp] methyl ester + NADPH + H+ <=> 3-Hydroxyglutaryl-[acp] methyl ester + NADP+ (R10116, EC 1.1.1.100). Catalysed by 3-oxoacyl-[acyl-carrier protein] reductase: fabG (MS7_1189), MS7_1238.
Step 4: 3-Hydroxyglutaryl-[acp] methyl ester => Enoylglutaryl-[acp] methyl ester. 3-Hydroxyglutaryl-[acp] methyl ester <=> Enoylglutaryl-[acp] methyl ester + H2O (R10117, EC 4.2.1.59). Catalysed by 3-hydroxyacyl-[acyl-carrier-protein] dehydratase: fabZ (MS7_2115).
Step 5: Enoylglutaryl-[acp] methyl ester => Glutaryl-[acp] methyl ester. Enoylglutaryl-[acp] methyl ester + NADPH + H+ <=> Glutaryl-[acp] methyl ester + NADP+ (R10118, EC 1.3.1.10). Catalysed by enoyl-[acyl-carrier protein] reductase I: fabI (MS7_0966).
Step 6: Glutaryl-[acp] methyl ester => 3-Ketopimeloyl-[acp] methyl ester. Glutaryl-[acp] methyl ester + Malonyl-[acyl-carrier protein] <=> 3-Ketopimeloyl-[acp] methyl ester + CO2 + Acyl-carrier protein (R10119, EC 2.3.1.179). Catalysed by 3-oxoacyl-[acyl-carrier-protein] synthase II: fabF.
Step 7: 3-Ketopimeloyl-[acp] methyl ester => 3-Hydroxypimeloyl-[acp] methyl ester. 3-Ketopimeloyl-[acp] methyl ester + NADPH + H+ <=> 3-Hydroxypimeloyl-[acp] methyl ester + NADP+ (R10120, EC 1.1.1.100). Catalysed by 3-oxoacyl-[acyl-carrier protein] reductase: fabG, MS7_1238.
Step 8: 3-Hydroxypimeloyl-[acp] methyl ester => Enoylpimeloyl-[acp] methyl ester. 3-Hydroxypimeloyl-[acp] methyl ester <=> Enoylpimeloyl-[acp] methyl ester + H2O (R10121, EC 4.2.1.59). Catalysed by 3-hydroxyacyl-[acyl-carrier-protein] dehydratase: fabZ.
Step 9: Enoylpimeloyl-[acp] methyl ester => Pimeloyl-[acyl-carrier protein] methyl ester. Enoylpimeloyl-[acp] methyl ester + NADPH + H+ <=> Pimeloyl-[acyl-carrier protein] methyl ester + NADP+ (R10122, EC 1.3.1.10). Catalysed by enoyl-[acyl-carrier protein] reductase I: fabI.
Step 10: Pimeloyl-[acyl-carrier protein] methyl ester => Pimeloyl-[acyl-carrier protein]. Reaction R09725. No gene is listed for this step.

## Siroheme biosynthesis, glutamyl-tRNA => siroheme (module M00846, partly present)
Step 1: L-Glutamyl-tRNA(Glu) => (S)-4-Amino-5-oxopentanoate. Reaction R04109 (hemA), as in step 1 of module M00926.
Step 2: (S)-4-Amino-5-oxopentanoate => 5-Aminolevulinate. Reaction R02272 (MS7_1675, MS7_1899), as in step 2 of module M00926.
Step 3: 5-Aminolevulinate => Porphobilinogen. Reaction R00036 (hemB), as in step 3 of module M00926.
Step 4: Porphobilinogen => Hydroxymethylbilane. Reaction R00084 (hemC), as in step 4 of module M00926.
Step 5: Hydroxymethylbilane => Uroporphyrinogen III. Reaction R03165 (MS7_1677), as in step 5 of module M00926.
Step 6: Uroporphyrinogen III => Precorrin 2. 2 S-Adenosyl-L-methionine + Uroporphyrinogen III <=> 2 S-Adenosyl-L-homocysteine + Precorrin 2 (R03194, EC 2.1.1.107). Catalysed by uroporphyrin-III C-methyltransferase: cobA (MS7_2413).
Step 7: Precorrin 2 => Sirohydrochlorin. Precorrin 2 + NAD+ <=> Sirohydrochlorin + NADH + H+ (R03947, EC 1.3.1.76). Catalysed by precorrin-2 dehydrogenase: MS7_2624.
Step 8: Sirohydrochlorin => Siroheme. Reaction R02864. No gene is listed for this step.

## De novo pyrimidine biosynthesis, glutamine (+ PRPP) => UMP (module M00051, partly present)
Step 1: L-Glutamine => Carbamoyl phosphate. 2 ATP + L-Glutamine + HCO3- + H2O <=> 2 ADP + Orthophosphate + L-Glutamate + Carbamoyl phosphate (R00575, EC 6.3.5.5). Catalysed by carbamoyl-phosphate synthase large subunit: carB (MS7_1160); carbamoyl-phosphate synthase small subunit: carA (MS7_1159).
Step 2: Carbamoyl phosphate => N-Carbamoyl-L-aspartate. Carbamoyl phosphate + L-Aspartate <=> Orthophosphate + N-Carbamoyl-L-aspartate (R01397, EC 2.1.3.2). Catalysed by aspartate carbamoyltransferase catalytic subunit: pyrB (MS7_1157).
Step 3: N-Carbamoyl-L-aspartate => (S)-Dihydroorotate. (S)-Dihydroorotate + H2O <=> N-Carbamoyl-L-aspartate (R01993, EC 3.5.2.3). Catalysed by dihydroorotase: pyrC (MS7_1158).
Step 4: (S)-Dihydroorotate => Orotate. (S)-Dihydroorotate + Fumarate <=> Orotate + Succinate (R01867, EC 1.3.98.1). Catalysed by dihydroorotate dehydrogenase (fumarate): pyrD (MS7_2595).
Step 5: Orotate + 5-Phospho-alpha-D-ribose 1-diphosphate => Orotidine 5'-phosphate. Orotidine 5'-phosphate + Diphosphate <=> Orotate + 5-Phospho-alpha-D-ribose 1-diphosphate (R01870, EC 2.4.2.10). Catalysed by orotate phosphoribosyltransferase: pyrE (MS7_1162).
Step 6: Orotidine 5'-phosphate => UMP. Orotidine 5'-phosphate <=> UMP + CO2 (R00965, EC 4.1.1.23). Catalysed by orotidine-5'-phosphate decarboxylase: pyrF (MS7_1161).

## Further reactions
* Adenylyl-[sulfur-carrier protein] => Thiocarboxy-[sulfur-carrier protein]. [Enzyme]-S-sulfanylcysteine + Adenylyl-[sulfur-carrier protein] + Reduced acceptor <=> AMP + Thiocarboxy-[sulfur-carrier protein] + [Enzyme]-cysteine + Acceptor (R07461, EC 2.8.1.4). Catalysed by tRNA uracil 4-sulfurtransferase: thiI (MS7_1721).
* 4-Amino-2-methyl-5-(phosphooxymethyl)pyrimidine => 4-Amino-5-hydroxymethyl-2-methylpyrimidine diphosphate. ATP + 4-Amino-2-methyl-5-(phosphooxymethyl)pyrimidine <=> ADP + 4-Amino-5-hydroxymethyl-2-methylpyrimidine diphosphate (R04509, EC 2.7.4.7). Catalysed by hydroxymethylpyrimidine/phosphomethylpyrimidine kinase: thiD (MS7_2109).
* 4-Amino-5-hydroxymethyl-2-methylpyrimidine diphosphate + 2-(2-Carboxy-4-methylthiazol-5-yl)ethyl phosphate => Thiamin monophosphate. 4-Amino-5-hydroxymethyl-2-methylpyrimidine diphosphate + 2-(2-Carboxy-4-methylthiazol-5-yl)ethyl phosphate <=> Thiamin monophosphate + Diphosphate + CO2 (R10712, EC 2.5.1.3). Catalysed by thiamine-phosphate pyrophosphorylase: thiE (MS7_2107).
* 2-Methoxy-6-all-trans-polyprenyl-1,4-benzoquinol => 5-Methoxy-2-methyl-3-(all-trans-polyprenyl)benzene-1,4-diol. S-Adenosyl-L-methionine + 2-Methoxy-6-all-trans-polyprenyl-1,4-benzoquinol <=> S-Adenosyl-L-homocysteine + 5-Methoxy-2-methyl-3-(all-trans-polyprenyl)benzene-1,4-diol (R09737, EC 2.1.1.201). Catalysed by demethylmenaquinone methyltransferase / 2-methoxy-6-polyprenyl-1,4-benzoquinol methylase: ubiE.
* 2,5-Diamino-6-(5-phospho-D-ribosylamino)pyrimidin-4(3H)-one => 2,5-Diamino-6-(5-phospho-D-ribitylamino)pyrimidin-4(3H)-one. 2,5-Diamino-6-(5-phospho-D-ribosylamino)pyrimidin-4(3H)-one + NADH + H+ <=> 2,5-Diamino-6-(5-phospho-D-ribitylamino)pyrimidin-4(3H)-one + NAD+ (R09375, EC 1.1.1.302). Catalysed by 2,5-diamino-6-(ribosylamino)-4(3H)-pyrimidinone 5'-phosphate reductase: MS7_0065.
* 2,5-Diamino-6-(5-phospho-D-ribosylamino)pyrimidin-4(3H)-one => 2,5-Diamino-6-(5-phospho-D-ribitylamino)pyrimidin-4(3H)-one. 2,5-Diamino-6-(5-phospho-D-ribosylamino)pyrimidin-4(3H)-one + NADPH + H+ <=> 2,5-Diamino-6-(5-phospho-D-ribitylamino)pyrimidin-4(3H)-one + NADP+ (R09376, EC 1.1.1.302). Catalysed by 2,5-diamino-6-(ribosylamino)-4(3H)-pyrimidinone 5'-phosphate reductase: MS7_0065.
* Nicotinate D-ribonucleotide => Deamino-NAD+. ATP + Nicotinate D-ribonucleotide <=> Diphosphate + Deamino-NAD+ (R03005, EC 2.7.7.18). Catalysed by nicotinate-nucleotide adenylyltransferase: nadD (MS7_1611).
* Deamino-NAD+ => NAD+. ATP + Deamino-NAD+ + Ammonia <=> AMP + Diphosphate + NAD+ (R00189, EC 6.3.1.5). Catalysed by NAD+ synthase: nadE (MS7_1947).
* D-Fructose 6-phosphate => D-Mannose 6-phosphate. D-Mannose 6-phosphate <=> D-Fructose 6-phosphate (R00772, EC 5.3.1.8). Catalysed by mannose-6-phosphate isomerase: MS7_2161, MS7_2647.
* D-Glucose 1-phosphate => UDP-glucose. UTP + D-Glucose 1-phosphate <=> Diphosphate + UDP-glucose (R00289, EC 2.7.7.9). Catalysed by UTP--glucose-1-phosphate uridylyltransferase: galU (MS7_2503).
* Thiamin monophosphate => Thiamine. Thiamin monophosphate + H2O <=> Thiamine + Orthophosphate (R02135, EC 3.1.3.1). Catalysed by alkaline phosphatase: phoB.
* Thiamine => Thiamin diphosphate. ATP + Thiamine <=> AMP + Thiamin diphosphate (R00619, EC 2.7.6.2). Catalysed by thiamine pyrophosphokinase: MS7_1181.
* Pimelate => Pimeloyl-CoA. ATP + Pimelate + CoA <=> AMP + Diphosphate + Pimeloyl-CoA (R03209, EC 6.2.1.14). Catalysed by 6-carboxyhexanoate--CoA ligase: MS7_2438.
* 3-Aminopropanal => beta-Alanine. 3-Aminopropanal + NAD+ + H2O <=> beta-Alanine + NADH + H+ (R00904, EC 1.2.1.3). Catalysed by aldehyde dehydrogenase (NAD+): aldA (MS7_0161), MS7_2138.
* 8-Amino-7-(carboxyamino)nonanoate => Dethiobiotin. 8-Amino-7-(carboxyamino)nonanoate + ATP <=> Dethiobiotin + ADP + Orthophosphate (R12934, EC 6.3.3.3). Catalysed by dethiobiotin synthetase: bioD.
* [Lipoyl-carrier protein E2]-N6-octanoyl-L-lysine => Enzyme N6-(dihydrolipoyl)lysine. [Lipoyl-carrier protein E2]-N6-octanoyl-L-lysine + [Fe-S] cluster scaffold protein carrying a [4Fe-4S]2+ cluster + 2 S-Adenosyl-L-methionine + 2 Reduced [2Fe-2S] ferredoxin + 8 H+ <=> Enzyme N6-(dihydrolipoyl)lysine + [Fe-S] cluster scaffold protein + 2 Hydrogen sulfide + 4 Fe2+ + 2 L-Methionine + 2 5'-Deoxyadenosine + 2 Oxidized [2Fe-2S] ferredoxin (R12423, EC 2.8.1.8). Catalysed by lipoyl synthase: lipA.
* D-Ribose 5-phosphate + D-Glyceraldehyde 3-phosphate + L-Glutamine => Pyridoxal phosphate. D-Ribose 5-phosphate + D-Glyceraldehyde 3-phosphate + L-Glutamine <=> Pyridoxal phosphate + L-Glutamate + 3 H2O + Orthophosphate (R10089, EC 4.3.3.6). Catalysed by pyridoxal 5'-phosphate synthase pdxS subunit: MS7_0508; pyridoxal 5'-phosphate synthase pdxT subunit: pdxT (MS7_0509).
* Chorismate => 4-Amino-4-deoxychorismate. Chorismate + L-Glutamine <=> 4-Amino-4-deoxychorismate + L-Glutamate (R01716, EC 2.6.1.85). Catalysed by para-aminobenzoate synthetase component II: MS7_0764; para-aminobenzoate synthetase component I: pabB (MS7_0765).
* 4-Amino-4-deoxychorismate => 4-Aminobenzoate. 4-Amino-4-deoxychorismate <=> 4-Aminobenzoate + Pyruvate (R05553, EC 4.1.3.38). Catalysed by 4-amino-4-deoxychorismate lyase: MS7_0766.
* Heme => Heme O. Heme + H2O + trans,trans-Farnesyl diphosphate <=> Heme O + Diphosphate (R07411, EC 2.5.1.141). Catalysed by heme o synthase: cyoE (MS7_1073).
* Heme O => Heme A. Heme O + H2O + 2 Acceptor <=> Heme A + 2 Reduced acceptor (R07412, EC 1.17.99.9). Catalysed by heme a synthase: ctaA (MS7_1072).
* GTP => 7,8-Dihydroneopterin 3'-triphosphate. GTP + H2O <=> 7,8-Dihydroneopterin 3'-triphosphate + Formate (R00424, EC 3.5.4.16). Catalysed by GTP cyclohydrolase IB: folE2.
* 7,8-Dihydroneopterin 3'-triphosphate => 6-Pyruvoyltetrahydropterin. 7,8-Dihydroneopterin 3'-triphosphate <=> 6-Pyruvoyltetrahydropterin + Triphosphate (R04286, EC 4.2.3.12). Catalysed by 6-pyruvoyltetrahydropterin/6-carboxytetrahydropterin synthase: queD (MS7_0762).
* 4-Methyl-5-(2-phosphooxyethyl)thiazole + 4-Amino-5-hydroxymethyl-2-methylpyrimidine diphosphate => Thiamin monophosphate. 4-Amino-5-hydroxymethyl-2-methylpyrimidine diphosphate + 4-Methyl-5-(2-phosphooxyethyl)thiazole <=> Diphosphate + Thiamin monophosphate (R03223, EC 2.5.1.3). Catalysed by thiamine-phosphate pyrophosphorylase: thiE.
* NAD+ => NADP+. ATP + NAD+ <=> ADP + NADP+ (R00104, EC 2.7.1.23). Catalysed by NAD+ kinase: MS7_0962.
* Dihydrofolate <=> Folate. Dihydrofolate + NAD+ <=> Folate + NADH + H+ (R02235, EC 1.5.1.3). Catalysed by dihydrofolate reductase: folA.
* Folate => Tetrahydrofolate. Tetrahydrofolate + 2 NAD+ <=> Folate + 2 NADH + 2 H+ (R00937, EC 1.5.1.3). Catalysed by dihydrofolate reductase: folA.
* Tetrahydrofolate <=> THF-L-glutamate. ATP + Tetrahydrofolate + L-Glutamate <=> ADP + Orthophosphate + THF-L-glutamate (R00942, EC 6.3.2.17). Catalysed by dihydrofolate synthase / folylpolyglutamate synthase: folC.
* Folate => Tetrahydrofolate. Tetrahydrofolate + 2 NADP+ <=> Folate + 2 NADPH + 2 H+ (R00940, EC 1.5.1.3). Catalysed by dihydrofolate reductase: folA.
* Dihydrofolate <=> Folate. Dihydrofolate + NADP+ <=> Folate + NADPH + H+ (R02236, EC 1.5.1.3). Catalysed by dihydrofolate reductase: folA.
* Thiamine => 5-(2-Hydroxyethyl)-4-methylthiazole + 4-Amino-5-hydroxymethyl-2-methylpyrimidine. Thiamine + H2O <=> 4-Amino-5-hydroxymethyl-2-methylpyrimidine + 5-(2-Hydroxyethyl)-4-methylthiazole + H+ (R02133, EC 3.5.99.2). Catalysed by thiaminase (transcriptional activator TenA): tenA (MS7_2110).
* 4-Amino-5-hydroxymethyl-2-methylpyrimidine => 4-Amino-2-methyl-5-(phosphooxymethyl)pyrimidine. ATP + 4-Amino-5-hydroxymethyl-2-methylpyrimidine <=> ADP + 4-Amino-2-methyl-5-(phosphooxymethyl)pyrimidine (R03471, EC 2.7.1.49). Catalysed by hydroxymethylpyrimidine/phosphomethylpyrimidine kinase: thiD.
* 5-(2-Hydroxyethyl)-4-methylthiazole => 4-Methyl-5-(2-phosphooxyethyl)thiazole. ATP + 5-(2-Hydroxyethyl)-4-methylthiazole <=> ADP + 4-Methyl-5-(2-phosphooxyethyl)thiazole (R04448, EC 2.7.1.50). Catalysed by hydroxyethylthiazole kinase: thiM (MS7_2108).
* Enzyme N6-(dihydrolipoyl)lysine <=> Enzyme N6-(lipoyl)lysine. Enzyme N6-(dihydrolipoyl)lysine + NAD+ <=> Enzyme N6-(lipoyl)lysine + NADH + H+ (R07618, EC 1.8.1.4). Catalysed by dihydrolipoyl dehydrogenase: MS7_1053, MS7_1536.
* Pyridoxal <=> Pyridoxal phosphate. ATP + Pyridoxal <=> ADP + Pyridoxal phosphate (R00174, EC 2.7.1.35). Catalysed by pyridoxine kinase: pdxK (MS7_0569).
* L-Methionine => S-Adenosyl-L-methionine. Orthophosphate + Diphosphate + S-Adenosyl-L-methionine <=> ATP + L-Methionine + H2O (R00177, EC 2.5.1.6). Catalysed by S-adenosylmethionine synthetase: metK (MS7_1789).
* Nicotinate => Nicotinate D-ribonucleotide. Nicotinate D-ribonucleotide + Diphosphate + ADP + Orthophosphate <=> Nicotinate + 5-Phospho-alpha-D-ribose 1-diphosphate + ATP + H2O + H+ (R01724, EC 6.3.4.21). Catalysed by nicotinate phosphoribosyltransferase: MS7_1948.
* Pyridoxine <=> Pyridoxine phosphate. ATP + Pyridoxine <=> ADP + Pyridoxine phosphate (R01909, EC 2.7.1.35). Catalysed by pyridoxine kinase: pdxK.
* L-Cysteine => [Enzyme]-S-sulfanylcysteine. [Enzyme]-cysteine + L-Cysteine <=> [Enzyme]-S-sulfanylcysteine + L-Alanine (R07460, EC 2.8.1.7). Catalysed by cysteine desulfurase: MS7_1638, MS7_1722.
* Octanoic acid => [Lipoyl-carrier protein E2]-N6-octanoyl-L-lysine. ATP + Octanoic acid + Lipoyl-carrier protein E2 <=> [Lipoyl-carrier protein E2]-N6-octanoyl-L-lysine + AMP + Diphosphate (R12429, EC 6.3.1.20). Catalysed by lipoate---protein ligase: MS7_0317, lplJ (MS7_0985).
* 7,8-Dihydrobiopterin => Tetrahydrobiopterin. Tetrahydrobiopterin + NADP+ <=> 7,8-Dihydrobiopterin + NADPH + H+ (R11765, EC 1.5.1.3). Catalysed by dihydrofolate reductase: folA.
* THF-polyglutamate <=> THF-polyglutamate. ATP + THF-polyglutamate(n) + L-Glutamate <=> ADP + Orthophosphate + THF-polyglutamate(n+1) (R04241, EC 6.3.2.17). Catalysed by dihydrofolate synthase / folylpolyglutamate synthase: folC.

## Modules complete in this genome
* Riboflavin biosynthesis, plants and bacteria, GTP => riboflavin/FMN/FAD (M00125)
* Tetrahydrofolate biosynthesis, GTP => THF (M00126)
* Adenine ribonucleotide biosynthesis, IMP => ADP,ATP (M00049)
* Pyrimidine ribonucleotide biosynthesis, UMP => UDP/UTP,CDP/CTP (M00052)
* C1-unit interconversion, prokaryotes (M00140)
* Menaquinone biosynthesis, chorismate (+ polyprenyl-PP) => menaquinol (M00116)
* Pantothenate biosynthesis, valine/L-aspartate => pantothenate (M00119)
* Coenzyme A biosynthesis, pantothenate => CoA (M00120)
* Biotin biosynthesis, pimeloyl-ACP/CoA => biotin (M00123)
* Biotin biosynthesis, BioW pathway, pimelate => pimeloyl-CoA => biotin (M00577)
* Lipoic acid biosynthesis, animals and bacteria, octanoyl-ACP => dihydrolipoyl-H => dihydrolipoyl-E2 (M00883)
* Molybdenum cofactor biosynthesis, GTP => molybdenum cofactor (M00880)
* Heme biosynthesis, bacteria, glutamyl-tRNA => coproporphyrin III => heme (M00926)
* Pyridoxal phosphate biosynthesis, R5P + glyceraldehyde-3P + glutamine => pyridoxal-P (M00916)
